Organism: Homo sapiens
Category: Metabolite Pathway / Metabolic

## Summary
A triglyceride (TG, triacylglycerol, TAG, or triacylglyceride) is an ester derived from glycerol and three fatty acids. Triglycerides are the main constituents of body fat in humans and other animals, as well as vegetable fat. They are also present in the blood to enable the bidirectional transference of adipose fat and blood glucose from the liver, and are a major component of human skin oils. (Wikipedia) De novo biosynthesis of triglycerides is also known as the phosphatidic acid pathway, and it is mainly associated with the liver and adipose tissue. All membrane-localized enzymes are coloured dark green in the image. First, dihydroxyacetone phosphate (or glycerone phosphate) from glycolysis is used by the cytosolic enzyme glycerol-3-phosphate dehydrogenase [NAD(+)] to synthesize sn-glycerol 3-phosphate. Second, the mitochondrial outer membrane enzyme glycerol-3-phosphate acyltransferase esterifies an acyl-group to the sn-1 position of sn-glycerol 3-phosphate to form 1-acyl-sn-glycerol 3-phosphate (lysophosphatidic acid or LPA). The next three steps are localized to the endoplasmic reticulum membrane. The enzyme 1-acyl-sn-glycerol-3-phosphate acyltransferase converts LPA into phosphatidic acid (1,2-diacyl-sn-glycerol 3-phosphate) by esterifying an acyl-group to the sn-2 position of the glycerol backbone. Next, magnesium-dependent phosphatidate phosphatase catalyzes the conversion of phosphatidic acid into diacylglycerol. Last, the enzyme diacylglycerol O-acyltransferase synthesizes triacylglycerol from diacylglycerol and a fatty acyl-CoA.

## Proteins
Glycerol-3-phosphate acyltransferase 1, mitochondrial (GPAM, Q9HCL2); Glycerol-3-phosphate dehydrogenase [NAD(+)], cytoplasmic (GPD1, P21695); 1-acyl-sn-glycerol-3-phosphate acyltransferase alpha (AGPAT1, Q99943); Diacylglycerol O-acyltransferase 1 (DGAT1, O75907); Phosphatidate phosphatase LPIN1 (LPIN1, Q14693)

## Metabolites
Coenzyme A; DG(16:0/20:1(11Z)/0:0); Dihydroxyacetone phosphate; Docosahexaenoyl-CoA; Glycerol 3-phosphate; Gondoyl-CoA; Hydrogen Ion; LPA(16:0/0:0); NAD; NADH; PA(16:0/20:1(11Z)); Palmityl-CoA; Phosphate; TG(16:0/20:1(11Z)/22:6(4Z,7Z,10Z,13Z,16Z,19Z)); Water

## Reactions
1. NADH + Dihydroxyacetone phosphate + Hydrogen Ion => NAD + Glycerol 3-phosphate; catalysed by Glycerol-3-phosphate dehydrogenase [NAD(+)], cytoplasmic (GPD1)
2. Palmityl-CoA + Glycerol 3-phosphate => Coenzyme A + LPA(16:0/0:0); catalysed by Glycerol-3-phosphate acyltransferase 1, mitochondrial (GPAM)
3. Gondoyl-CoA + LPA(16:0/0:0) => Coenzyme A + PA(16:0/20:1(11Z)); catalysed by 1-acyl-sn-glycerol-3-phosphate acyltransferase alpha (AGPAT1)
4. Water + PA(16:0/20:1(11Z)) => DG(16:0/20:1(11Z)/0:0) + Phosphate; catalysed by Phosphatidate phosphatase LPIN1 (LPIN1)
5. DG(16:0/20:1(11Z)/0:0) + Docosahexaenoyl-CoA => Coenzyme A + TG(16:0/20:1(11Z)/22:6(4Z,7Z,10Z,13Z,16Z,19Z)); catalysed by Diacylglycerol O-acyltransferase 1 (DGAT1)

## Linked pathways
Glycolysis via Dihydroxyacetone phosphate

## References
PMID 18238778, PMID 21873652, PMID 16214399, PMID 8944226, PMID 24549054, PMID 7772607, PMID 14702039, PMID 17974005

Pathway: De Novo Triacylglycerol Biosynthesis TG(16:0/20:1(11Z)/22:6(4Z,7Z,10Z,13Z,16Z,19Z)) (SMP0017874, PW018749)